Pyrimidine metabolism in Mycoplasmoides pneumoniae 309
Subsystem of 1112856.4 (emmamglass/PATHGENN), a genome-scale metabolic model of Mycoplasmoides pneumoniae 309. It holds 45 reactions and 18 genes.
The model file names no subsystems; reactions are grouped by the subsystem or pathway that their identifiers have in BiGG, VMH, KEGG or MetaCyc, so a group may be only a fragment of its pathway.
Identifiers like upr:UP3_c0081 are KEGG genes, often of other species, which seem to stand in for this genome's matching genes.

- 2',3'-Cyclic UMP + H2O ⇌ 3'-UMP + H+ in the cytosol. 2',3'-Cyclic UMP 3'-nucleotidohydrolase (EC 3.1.4.16), encoded by upr:UP3_c0081.
- H2O + 3'-UMP → Phosphate + Uridine in the cytosol. 3'-nucleotidase (3'-UMP) (EC 3.1.3.6), encoded by upr:UP3_c0081.
- H2O + H+ + Cytidine ⇌ NH3 + Uridine in the cytosol. Cytidine Deaminase (EC 3.5.4.5), encoded by mpn:MPN065.
- ITP + Uridine ⇌ IDP + H+ + UMP in the cytosol. ITP:uridine 5'-phosphotransferase (EC 2.7.1.48), encoded by mpn:MPN561.
- ITP + Cytidine ⇌ CMP + H+ + IDP in the cytosol. ITP:cytidine 5'-phosphotransferase (EC 2.7.1.48), encoded by mpn:MPN561.
- UMP + H2O → Uridine + Phosphate in the cytosol. Rxnqt-4150 (EC 3.1.3.5), encoded by upr:UP3_c0081.
- dUTP + Uridine ⇌ H+ + UMP + dUDP in the cytosol. dUTP:uridine 5'-phosphotransferase (EC 2.7.1.48), encoded by mpn:MPN561.
- dGTP + Uridine ⇌ H+ + UMP + dGDP in the cytosol. dGTP:uridine 5'-phosphotransferase (EC 2.7.1.48), encoded by mpn:MPN561.
- GTP + Uridine ⇌ GDP + H+ + UMP in the cytosol. GTP:uridine 5'-phosphotransferase (EC 2.7.1.48), encoded by mpn:MPN561.
- UTP + Uridine ⇌ UDP + H+ + UMP in the cytosol. UTP:uridine 5'-phosphotransferase (EC 2.7.1.48), encoded by mpn:MPN561.
- Uridine + dCTP ⇌ H+ + UMP + dCDP in the cytosol. dCTP:uridine 5'-phosphotransferase (EC 2.7.1.48), encoded by mpn:MPN561.
- Uridine + TTP ⇌ H+ + UMP + dTDP in the cytosol. dTTP:uridine 5'-phosphotransferase (EC 2.7.1.48), encoded by mpn:MPN561.
- ATP + Uridine ⇌ ADP + H+ + UMP in the cytosol. ATP:uridine 5'-phosphotransferase (EC 2.7.1.48), encoded by mpn:MPN561.
- dATP + Uridine ⇌ H+ + UMP + dADP in the cytosol. dATP:uridine 5'-phosphotransferase (EC 2.7.1.48), encoded by mpn:MPN561.
- ATP + H+ + UMP ⇌ ADP + UDP in the cytosol. Ump Kinase (EC 2.7.4.14, 2.7.4.22, 2.7.4.4), encoded by mpm:MPNA6320 or mpm:MPNA4760.
- dATP + Cytidine ⇌ CMP + H+ + dADP in the cytosol. dATP:cytidine 5'-phosphotransferase (EC 2.7.1.48), encoded by mpn:MPN561.
- dTMP + ATP + H+ ⇌ dTDP + ADP in the cytosol. Thymidylate Kinase (EC 2.7.4.12, 2.7.4.13, 2.7.4.9), encoded by mpn:MPN006.
- TTP + Cytidine ⇌ CMP + H+ + dTDP in the cytosol. dTTP:cytidine 5'-phosphotransferase (EC 2.7.1.48), encoded by mpn:MPN561.
- CDP + trdrd ⇌ dCDP + H2O + trdox in the cytosol. 2'-Deoxycytidine diphosphate:oxidized-thioredoxin 2'-oxidoreductase (EC 1.17.4.1), encoded by pzi:CWO85_01355 or mpn:MPN324 or mpn:MPN322.
- dCTP + Cytidine ⇌ CMP + H+ + dCDP in the cytosol. dCTP:cytidine 5'-phosphotransferase (EC 2.7.1.48), encoded by mpn:MPN561.
- ATP + H+ + dCMP ⇌ ADP + dCDP in the cytosol. Cytidylate Kinase (EC 2.7.4.14, 2.7.4.25), encoded by mpm:MPNA4760.
- UDP + trdrd ⇌ dUDP + trdox + H2O in the cytosol. 2'-Deoxyuridine 5'-diphosphate:oxidized-thioredoxin (EC 1.17.4.1), encoded by pzi:CWO85_01355 or mpn:MPN324 or mpn:MPN322.
- dUMP + ATP + H+ ⇌ ADP + dUDP in the cytosol. ATP:dUMP phosphotransferase (EC 2.7.4.4, 2.7.4.9), encoded by mpn:MPN006.
- dUTP + Cytidine ⇌ CMP + H+ + dUDP in the cytosol. dUTP:cytidine 5'-phosphotransferase (EC 2.7.1.48), encoded by mpn:MPN561.
- NADPH + H+ + trdox ⇌ NADP + trdrd in the cytosol. Thioredoxin Reductase (Nadph) (EC 1.6.4.5, 1.8.1.9), encoded by mkn:MKAN_27165 or mpm:MPNA2400.
- dGTP + Cytidine ⇌ CMP + H+ + dGDP in the cytosol. dGTP:cytidine 5'-phosphotransferase (EC 2.7.1.48), encoded by mpn:MPN561.
- H2O + CMP → Cytidine + Phosphate in the cytosol. Cytidine-5'-Monophosphate Phosphohydrolase (EC 3.1.3.5, 3.1.3.91), encoded by upr:UP3_c0081.
- UTP + Cytidine ⇌ UDP + CMP + H+ in the cytosol. UTP:cytidine 5'-phosphotransferase (EC 2.7.1.48), encoded by mpn:MPN561.
- ATP + Cytidine ⇌ ADP + CMP + H+ in the cytosol. ATP:cytidine 5'-phosphotransferase (EC 2.7.1.-, 2.7.1.213, 2.7.1.48), encoded by mpn:MPN561.
- GTP + Cytidine ⇌ GDP + CMP + H+ in the cytosol. GTP:cytidine 5'-phosphotransferase (EC 2.7.1.-, 2.7.1.48), encoded by mpn:MPN561.
- 2',3'-Cyclic CMP + H2O ⇌ 3'-CMP + H+ in the cytosol. 2',3'-Cyclic CMP 3'-nucleotidohydrolase (EC 3.1.4.16), encoded by upr:UP3_c0081.
- H2O + 3'-CMP → Phosphate + Cytidine in the cytosol. 3'-nucleotidase (3'-cMP) (EC 3.1.3.6), encoded by upr:UP3_c0081.
- ATP + CMP + H+ ⇌ ADP + CDP in the cytosol. Cytidylate Kinase (EC 2.7.4.14, 2.7.4.25), encoded by mpm:MPNA4760.
- H2CO3 + H2O + 2 ATP + L-Glutamine → 2 ADP + Phosphate + L-Glutamate + 2 H+ + Carbamoylphosphate in the cytosol. CARBPSYN-RXN (EC 6.3.5.5), encoded by haxi:HAALTHF_04080n.
- Thymidine + Phosphate ⇌ deoxyribose-1-phosphate + Thymine in the cytosol. Thymidine:Phosphate Deoxy-Alpha-D-Ribosyltransferase (EC 2.4.2.2, 2.4.2.4), encoded by mpm:MPNA0640.
- Deoxyuridine + Phosphate ⇌ Uracil + deoxyribose-1-phosphate in the cytosol. deoxyuridine:orthophosphate 2-deoxy-D-ribosyltransferase (EC 2.4.2.1, 2.4.2.23, 2.4.2.3), encoded by mpm:MPNA0640 or mpm:MPNA0620.
- Uracil + PRPP → PPi + H+ + UMP in the cytosol. UMP diphosphorylase (EC 2.4.2.9), encoded by mpn:MPN033.
- Thymidine + ATP ⇌ dTMP + ADP + H+ in the cytosol. ATP:thymidine 5'-phosphotransferase (EC 2.7.1.21), encoded by mpm:MPNA0440.
- H2O + dTMP → Phosphate + Thymidine in the cytosol. 5'-nucleotidase (dTMP) (EC 3.1.3.35, 3.1.3.5), encoded by upr:UP3_c0081.
- ATP + Deoxyuridine ⇌ ADP + H+ + dUMP in the cytosol. ATP:deoxyuridine 5'-phosphotransferase (EC 2.7.1.21), encoded by mpm:MPNA0440.
- H2O + dUMP → Phosphate + Deoxyuridine in the cytosol. 5'-Nucleotidase (Dump) (EC 3.1.3.5), encoded by upr:UP3_c0081.
- H2O + H+ + Deoxycytidine ⇌ NH3 + Deoxyuridine in the cytosol. Deoxycytidine aminohydrolase (EC 3.5.4.14, 3.5.4.5), encoded by mpn:MPN065.
- 5-10-Methylenetetrahydrofolate + dUMP → dTMP + Dihydrofolate in the cytosol. 5,10-Methylenetetrahydrofolate:dUMP C-methyltransferase (EC 2.1.1.45), encoded by mpn:MPN320.
- dCMP + H2O → Deoxycytidine + Phosphate in the cytosol. 5'-Nucleotidase (Dcmp) (EC 3.1.3.-, 3.1.3.5), encoded by upr:UP3_c0081.
- ATP + Deoxycytidine ⇌ ADP + H+ + dCMP in the cytosol. ATP:deoxycitidine 5'-phosphotransferase (EC 2.7.1.145, 2.7.1.74), encoded by mpm:MPNA3860.

Genes: mpm:MPNA0640, mpm:MPNA0620, pzi:CWO85_01355, mpn:MPN324, mpn:MPN322, mpn:MPN006, mkn:MKAN_27165, mpm:MPNA2400, mpm:MPNA0440, upr:UP3_c0081, mpn:MPN065, mpn:MPN033, mpm:MPNA3860, mpn:MPN320, mpn:MPN561, mpm:MPNA6320, mpm:MPNA4760, haxi:HAALTHF_04080n